33010.11 (emmamglass/PATHGENN): Nitrogen metabolism
Organism: Cutibacterium avidum
7 reactions and 9 genes.
The model file names no subsystems; reactions are grouped by the subsystem or pathway that their identifiers have in BiGG, VMH, KEGG or MetaCyc, so a group may be only a fragment of its pathway.
Gene identifiers with a prefix, such as metf:CFE53_03355, appear to be sequence matches in KEGG and can belong to other species.

1. reduced ferredoxin:dinitrogen oxidoreductase (ATP-hydrolysing) (rxn06874_c), EC 1.18.6.1
   N2 + 8 Reducedferredoxin + 16 H2O + 16 ATP <=> 8 Oxidizedferredoxin + H2 + 16 ADP + 16 Phosphate + 2 NH3 + 6 H+  (cytosol)
   Genes: metf:CFE53_03355

2. ethylnitronate:oxygen 2-oxidoreductase (nitrite-forming) (rxn14250_c), EC 1.13.12.16
   Ethylnitronate + FMNH2 + O2 + H+ <=> Acetaldehyde + Nitrite + H2O + FMN  (cytosol)
   Genes: rpy:Y013_23910

3. Nitrite Reductase (No-Forming) (rxn35316_c), EC 1.7.2.1
   H+ + Nitrite + Cytochrome c2+ <=> NO + H2O + Cytochrome c3+  (cytosol)
   Genes: brv:CFK39_03585 or pra:PALO_10145

4. ammonia:ferricytochrome-c oxidoreductase (rxn03978_c), EC 1.7.2.2
   2 H2O + NH3 + 6 Cytochrome c3+ <=> 7 H+ + Nitrite + 6 Cytochrome c2+  (cytosol)
   Genes: dak:DaAHT2_0048

5. Nitric-Oxide:Oxidized Azurin Oxidoreductase (rxn05890_c), EC 1.7.2.1
   Oxidized azurin + H2O + NO <=> Reduced azurin + H+ + Nitrite  (cytosol)
   Genes: brv:CFK39_03585 or pra:PALO_10145

6. ATP:carbamate phosphotransferase (rxn01016_c), EC 2.7.2.2
   Carbamate + ATP <=> ADP + Carbamoylphosphate  (cytosol)
   Genes: pra:PALO_00460 or haxi:HAALTHF_04080n or pra:PALO_06060 or pra:PALO_06055

7. Nitrite Reductase (Nad(P)H) (rxn00569_c), EC 1.7.1.4
   2 H2O + 3 NADP + NH3 => 3 NADPH + 4 H+ + Nitrite  (cytosol)